BiGGr 562_33282: Reactions with no subsystem (part 3 of 5)
Organism: Escherichia coli (genome 562.33282)
579 reactions and 253 genes.

227. Ribonucleoside-triphosphate reductase (CTP) (flavodoxin) (__Ecoli_panGEMs__RNTR3c2)
   CTP(4-) + 2 Flavodoxin reduced + 2 hydron -> dCTP(4-) + 2 Flavodoxin semi oxidized + water  (cytosol)
   Genes: (MJBJOAOO_04617 and MJBJOAOO_03378 and MJBJOAOO_04282 and MJBJOAOO_04283) or (MJBJOAOO_04617 and MJBJOAOO_00878 and MJBJOAOO_04282 and MJBJOAOO_04283) or (MJBJOAOO_00878 and MJBJOAOO_04282) or (MJBJOAOO_03378 and MJBJOAOO_04282)

228. Ribonucleoside-triphosphate reductase (UTP) (flavodoxin) (__Ecoli_panGEMs__RNTR4c2)
   2 Flavodoxin reduced + 2 hydron + UTP(4-) -> dUTP(4-) + 2 Flavodoxin semi oxidized + water  (cytosol)
   Genes: (MJBJOAOO_04617 and MJBJOAOO_03378 and MJBJOAOO_04282 and MJBJOAOO_04283) or (MJBJOAOO_04617 and MJBJOAOO_00878 and MJBJOAOO_04282 and MJBJOAOO_04283) or (MJBJOAOO_03378 and MJBJOAOO_04282) or (MJBJOAOO_00878 and MJBJOAOO_04282)

229. 3-Oxo-glutaryl-[ACP] methyl ester synthase (__Ecoli_panGEMs__OGMEACPS)
   hydron + Malonyl-[acyl-carrier protein] + malonyl-CoA methyl ester(4-) -> carbon dioxide + coenzyme A(4-) + 3-Oxo-glutaryl-[acyl-carrier protein] methyl ester  (cytosol)
   Genes: MJBJOAOO_02115

230. 3-Oxo-glutaryl-[ACP] methyl ester reductase (__Ecoli_panGEMs__OGMEACPR)
   hydron + NADPH(4-) + 3-Oxo-glutaryl-[acyl-carrier protein] methyl ester -> 3-Hydroxyglutaryl-[acyl-carrier protein] methyl ester + NADP(3-)  (cytosol)
   Genes: MJBJOAOO_02117

231. 3-Oxo-glutaryl-[ACP] methyl ester dehydratase (__Ecoli_panGEMs__OGMEACPD)
   3-Hydroxyglutaryl-[acyl-carrier protein] methyl ester -> Enoylglutaryl-[acyl-carrier protein] methyl ester + water  (cytosol)
   Genes: MJBJOAOO_03906

232. Enoylglutaryl-[ACP] methyl ester reductase (__Ecoli_panGEMs__EGMEACPR)
   Enoylglutaryl-[acyl-carrier protein] methyl ester + hydron + NADPH(4-) -> Glutaryl-[acyl-carrier protein] methyl ester + NADP(3-)  (cytosol)
   Genes: MJBJOAOO_02367

233. 3-Oxo-pimeloyl-[ACP] methyl ester synthase (__Ecoli_panGEMs__OPMEACPS)
   Glutaryl-[acyl-carrier protein] methyl ester + hydron + Malonyl-[acyl-carrier protein] -> Acyl carrier protein + carbon dioxide + 3-Oxo-pimeloyl-[acyl-carrier protein] methyl ester  (cytosol)
   Genes: MJBJOAOO_01446

234. 3-Oxo-pimeloyl-[ACP] methyl ester reductase (__Ecoli_panGEMs__OPMEACPR)
   hydron + NADPH(4-) + 3-Oxo-pimeloyl-[acyl-carrier protein] methyl ester -> 3-Hydroxypimeloyl-[acyl-carrier protein] methyl ester + NADP(3-)  (cytosol)
   Genes: MJBJOAOO_02117

235. 3-Oxo-pimeloyl-[ACP] methyl ester dehydratase (__Ecoli_panGEMs__OPMEACPD)
   3-Hydroxypimeloyl-[acyl-carrier protein] methyl ester -> Enoylpimeloyl-[acyl-carrier protein] methyl ester + water  (cytosol)
   Genes: MJBJOAOO_03906

236. Enoylpimeloyl-[ACP] methyl ester reductase (__Ecoli_panGEMs__EPMEACPR)
   Enoylpimeloyl-[acyl-carrier protein] methyl ester + hydron + NADPH(4-) -> NADP(3-) + Pimeloyl-[acyl-carrier protein] methyl ester  (cytosol)
   Genes: MJBJOAOO_02367

237. Pimeloyl-[ACP] methyl ester esterase (__Ecoli_panGEMs__PMEACPE)
   water + Pimeloyl-[acyl-carrier protein] methyl ester -> methanol + Pimeloyl-[acyl-carrier protein]  (cytosol)
   Genes: MJBJOAOO_00311

238. 8-amino-7-oxononanoate synthase (__Ecoli_panGEMs__AOXSr2)
   L-alanine + Pimeloyl-[acyl-carrier protein] -> (8S)-8-amino-7-oxononanoic acid zwitterion + Acyl carrier protein + carbon dioxide  (cytosol)
   Genes: MJBJOAOO_01753

239. 3-hydroxy-2,4-pentadione 5-phosphate thiolase (__Ecoli_panGEMs__PAI2T)
   coenzyme A(4-) + 3-hydroxy-5-phosphonooxypentane-2,4-dione -> acetyl-CoA(4-) + glycerone phosphate(2-)  (cytosol)
   Genes: MJBJOAOO_02569

240. DTDP-4-amino-4,6-dideoxy-D-glucose acetyltransferase (__Ecoli_panGEMs__TDPADGAT)
   acetyl-CoA(4-) + DTDP-4-amino-4,6-dideoxy-D-galactose -> coenzyme A(4-) + DTDP-4-acetamido-4,6-dideoxy-D-galactose + hydron  (cytosol)
   Genes: MJBJOAOO_04760

241. DTDP-N-4-acetamido-4,6-dideoxy-D-galactose transferase (__Ecoli_panGEMs__AADDGT)
   DTDP-4-acetamido-4,6-dideoxy-D-galactose + beta-D-ManNAcA-(1->4)-alpha-D-GlcNAc-1-diphospho-ditrans,polycis-undecaprenol(3-) -> dTDP(3-) + hydron + alpha-D-FucNAc4-(1->4)-beta-D-ManNAcA-(1->4)-D-GlcNAc-undecaprenyl diphosphate(3-)  (cytosol)
   Genes: MJBJOAOO_04757

242. Acyl-(acyl carrier protein):phosphate acyltransferase (C14:1) (__Ecoli_panGEMs__ACPPAT141)
   hydron + hydrogenphosphate + Cis-tetradec-7-enoyl-[acyl-carrier protein] (n-C14:1) -> Acyl carrier protein + Tetradecanoyl-phosphate (n-C14:1)  (cytosol)
   Genes: MJBJOAOO_02118 and MJBJOAOO_02114

243. Acyl-phosphate:glycerol-3-phosphate acyltransferase (C14:1) (__Ecoli_panGEMs__APG3PAT141)
   sn-glycerol 3-phosphate(2-) + Tetradecanoyl-phosphate (n-C14:1) -> 1-tetradec-7-enoyl-sn-glycerol 3-phosphate + hydron + hydrogenphosphate  (cytosol)
   Genes: MJBJOAOO_00647

244. Acyl-(acyl carrier protein):phosphate acyltransferase (C16:1) (__Ecoli_panGEMs__ACPPAT161)
   hydron + Cis-hexadec-9-enoyl-[acyl-carrier protein] (n-C16:1) + hydrogenphosphate -> Acyl carrier protein + Hexadecanoyl-phosphate (n-C16:1)  (cytosol)
   Genes: MJBJOAOO_02118 and MJBJOAOO_02114

245. Acyl-phosphate:glycerol-3-phosphate acyltransferase (C16:1) (__Ecoli_panGEMs__APG3PAT161)
   sn-glycerol 3-phosphate(2-) + Hexadecanoyl-phosphate (n-C16:1) -> 1-hexadec-9-enoyl-sn-glycerol 3-phosphate + hydron + hydrogenphosphate  (cytosol)
   Genes: MJBJOAOO_00647

246. ISC [4Fe-4S] Reduction (__Ecoli_panGEMs__I4FE4SR)
   FADH2(2-) + 2 hydron + IscU with two bound [2Fe-2S] clusters -> Flavin adenine dinucleotide oxidized + IscU with bound [4Fe-4S] cluster  (cytosol)
   Genes: MJBJOAOO_01210

247. ISC [4Fe-4S] Transfer (__Ecoli_panGEMs__I4FE4ST)
   4 hydron + IscU with bound [4Fe-4S] cluster -> tetra-mu3-sulfido-tetrairon(2+) + IscU scaffold protein  (cytosol)
   Genes: MJBJOAOO_01210 and MJBJOAOO_01211

248. Iron-sulfur cluster damage (peroxide, spontaneous) (__Ecoli_panGEMs__FESD1s)
   2 tetra-mu3-sulfido-tetrairon(2+) + hydrogen peroxide + 2 hydron -> 2 [3Fe-4S] damaged iron-sulfur cluster + 2 iron(3+) + 2 water  (cytosol)
   Genes: none (spontaneous)

249. Iron-sulfur cluster repair (__Ecoli_panGEMs__FESR)
   [3Fe-4S] damaged iron-sulfur cluster + iron(2+) -> tetra-mu3-sulfido-tetrairon(2+)  (cytosol)
   Genes: MJBJOAOO_04309

250. Iron-sulfur cluster damage (nitrous oxide, spontaneous) (__Ecoli_panGEMs__FESD2s)
   2 tetra-mu3-sulfido-tetrairon(2+) + 2 hydron + 2 nitric oxide -> 2 [3Fe-4S] damaged iron-sulfur cluster + 2 iron(3+) + water + dinitrogen oxide  (cytosol)
   Genes: none (spontaneous)

251. ISC [2Fe-2S] regeneration (__Ecoli_panGEMs__I2FE2SR)
   [2Fe-1S] desulfurated iron-sulfur cluster + IscS with bound sulfur + IscU scaffold protein -> 4 hydron + IscS sulfur acceptor protein + IscU with bound [2Fe-2S] cluster  (cytosol)
   Genes: MJBJOAOO_01210 and MJBJOAOO_01209

252. ISC [2Fe-2S] Transfer (__Ecoli_panGEMs__I2FE2ST)
   4 hydron + IscU with bound [2Fe-2S] cluster -> di-mu-sulfido-diiron(2+) + IscU scaffold protein  (cytosol)
   Genes: MJBJOAOO_01210 and MJBJOAOO_01211

253. ISC [2Fe-2S] Synthesis II (__Ecoli_panGEMs__I2FE2SS2)
   FADH2(2-) + 2 iron(2+) + 2 IscS with bound sulfur + IscU with bound [2Fe-2S] cluster -> Flavin adenine dinucleotide oxidized + 6 hydron + 2 IscS sulfur acceptor protein + IscU with two bound [2Fe-2S] clusters  (cytosol)
   Genes: MJBJOAOO_01209 and MJBJOAOO_01210

254. Aminomethyltransferase (THFAT:2)
   (6S)-5-formyltetrahydrofolate(2-) + hydron -> water + (6R)-5,10-methenyltetrahydrofolate  (cytosol)
   Genes: MJBJOAOO_00862

255. Acyl-(acyl carrier protein):phosphate acyltransferase (C12:0) (__Ecoli_panGEMs__ACPPAT120)
   Dodecanoyl-ACP (n-C12:0ACP) + hydron + hydrogenphosphate -> Acyl carrier protein + Dodecanoly-phosphate (n-C12:0)  (cytosol)
   Genes: MJBJOAOO_02118 and MJBJOAOO_02114

256. Acyl-phosphate:glycerol-3-phosphate acyltransferase (C12:0) (__Ecoli_panGEMs__APG3PAT120)
   Dodecanoly-phosphate (n-C12:0) + sn-glycerol 3-phosphate(2-) -> 1-lauroyl-sn-glycerol 3-phosphate(2-) + hydron + hydrogenphosphate  (cytosol)
   Genes: MJBJOAOO_00647

257. Acyl-(acyl carrier protein):phosphate acyltransferase (C16:0) (__Ecoli_panGEMs__ACPPAT160)
   hydron + Palmitoyl-ACP (n-C16:0ACP) + hydrogenphosphate -> Acyl carrier protein + Hexadecanoyl-phosphate (n-C16:0)  (cytosol)
   Genes: MJBJOAOO_02118 and MJBJOAOO_02114

258. Acylphosphatase (C16:0) (__Ecoli_panGEMs__APH160)
   water + Hexadecanoyl-phosphate (n-C16:0) -> 2 hydron + hexadecanoate + hydrogenphosphate  (cytosol)
   Genes: MJBJOAOO_01996

259. Dihydropteridine reductase (__Ecoli_panGEMs__DHPTDNR)
   6,7-Dihydropteridine + 3 hydron + NADPH(4-) -> NADP(3-) + 5,6,7,8-tetrahydropteridine  (cytosol)
   Genes: MJBJOAOO_03483

260. Dihydropteridine reductase (NADH) (__Ecoli_panGEMs__DHPTDNRN)
   6,7-Dihydropteridine + 3 hydron + NADH(2-) -> NAD(1-) + 5,6,7,8-tetrahydropteridine  (cytosol)
   Genes: MJBJOAOO_03483

261. Thiazole phosphate synthesis (__Ecoli_panGEMs__THZPSN3)
   ATP(4-) + dehydroglycinate + 1-deoxy-D-xylulose 5-phosphate(2-) + hydron + IscS with bound sulfur + NADPH(4-) -> 4-methyl-5-(2-phosphonatooxyethyl)thiazole(2-) + adenosine 5'-monophosphate(2-) + carbon dioxide + 2 water + IscS sulfur acceptor protein + NADP(3-) + diphosphate(3-)  (cytosol)
   Genes: MJBJOAOO_03676 and MJBJOAOO_04549 and MJBJOAOO_01209 and MJBJOAOO_04546 and MJBJOAOO_04547

262. Octanoate non-lipoylated apo domain ligase (__Ecoli_panGEMs__OCTNLL)
   ATP(4-) + hydron + octanoate -> adenosine 5'-monophosphate(2-) + Octanoate (protein bound) + diphosphate(3-)  (cytosol)
   Genes: MJBJOAOO_04098

263. ATP:L-threonyl,HCO3- adenylyltransferase (__Ecoli_panGEMs__R10463)
   ATP(4-) + hydron + Ecoli_panGEMs__h2co3 + L-threonine zwitterion -> Ecoli_panGEMs__C20641 + water + diphosphate(3-)  (cytosol)
   Genes: MJBJOAOO_00429

264. L-threonylcarbamoyladenylate:adenine37 in tRNA N6-L-threonylcarbamoyltransferase (__Ecoli_panGEMs__R10648)
   Ecoli_panGEMs__C17324 + Ecoli_panGEMs__C20641 -> Ecoli_panGEMs__C20751 + adenosine 5'-monophosphate(2-)  (cytosol)
   Genes: MJBJOAOO_00642

265. 2-acyl-glycerophospho-glycerol acyltransferase (n-C16:0) (__Ecoli_panGEMs__2AGPGAT160)
   2-Acyl-sn-glycero-3-phosphoglycerol (n-C16:0) + ATP(4-) + hexadecanoate -> adenosine 5'-monophosphate(2-) + Phosphatidylglycerol (dihexadecanoyl, n-C16:0) + diphosphate(3-)  (cytosol)
   Genes: MJBJOAOO_00933

266. Lysophospholipase L2 (acyltransferase, 2-acyl-glycerophosphoglycerol, n-C16:0) (__Ecoli_panGEMs__LPLIPAL2ATG160)
   2-Acyl-sn-glycero-3-phosphoglycerol (n-C16:0) + Phosphatidylglycerol (dihexadecanoyl, n-C16:0) -> Acyl phosphatidylglycerol (n-C16:0) + sn-glycero-3-phosphoglycerol(1-)  (cytosol)
   Genes: MJBJOAOO_04725

267. Lysophospholipase L2 (acyltransferase, 2-acyl-glycerophosphoethanolamine, n-C16:0) (__Ecoli_panGEMs__LPLIPAL2ATE160)
   2-hexadecanoyl-sn-glycero-3-phosphoethanolamine zwitterion + Phosphatidylglycerol (dihexadecanoyl, n-C16:0) -> Acyl phosphatidylglycerol (n-C16:0) + glycerophosphatidylethanolamine  (cytosol)
   Genes: MJBJOAOO_04725

268. Acyl-phosphate:glycerol-3-phosphate acyltransferase (C16:0) (__Ecoli_panGEMs__APG3PAT160)
   sn-glycerol 3-phosphate(2-) + Hexadecanoyl-phosphate (n-C16:0) -> 1-palmitoyl-sn-glycerol 3-phosphate(2-) + hydron + hydrogenphosphate  (cytosol)
   Genes: MJBJOAOO_00647

269. Acylphosphatase (C12:0) (__Ecoli_panGEMs__APH120)
   Dodecanoly-phosphate (n-C12:0) + water -> dodecanoate + 2 hydron + hydrogenphosphate  (cytosol)
   Genes: MJBJOAOO_01996

270. Acylphosphatase (C16:1) (__Ecoli_panGEMs__APH161)
   water + Hexadecanoyl-phosphate (n-C16:1) -> 2 hydron + palmitoleate + hydrogenphosphate  (cytosol)
   Genes: MJBJOAOO_01996

271. 2-acyl-glycerophospho-ethanolamine acyltransferase (n-C16:1) (__Ecoli_panGEMs__2AGPEAT161)
   2-Acyl-sn-glycero-3-phosphoethanolamine (n-C16:1) + ATP(4-) + palmitoleate -> adenosine 5'-monophosphate(2-) + Phosphatidylethanolamine (dihexadec-9enoyl, n-C16:1) + diphosphate(3-)  (cytosol)
   Genes: MJBJOAOO_00933

272. 2-acyl-glycerophospho-glycerol acyltransferase (n-C16:1) (__Ecoli_panGEMs__2AGPGAT161)
   2-Acyl-sn-glycero-3-phosphoglycerol (n-C16:1) + ATP(4-) + palmitoleate -> adenosine 5'-monophosphate(2-) + Phosphatidylglycerol (dihexadec-9-enoyl, n-C16:1) + diphosphate(3-)  (cytosol)
   Genes: MJBJOAOO_00933

273. Lysophospholipase L2 (acyltransferase, 2-acyl-glycerophosphoglycerol, n-C16:1) (__Ecoli_panGEMs__LPLIPAL2ATG161)
   2-Acyl-sn-glycero-3-phosphoglycerol (n-C16:1) + Phosphatidylglycerol (dihexadec-9-enoyl, n-C16:1) -> Acyl phosphatidylglycerol (n-C16:1) + sn-glycero-3-phosphoglycerol(1-)  (cytosol)
   Genes: MJBJOAOO_04725

274. Cyclopropane fatty acid synthase (Phosphatidylglycerol, n-C16:0) (__Ecoli_panGEMs__CFAS160G)
   2 (S)-S-adenosyl-L-methionine + Phosphatidylglycerol (dihexadec-9-enoyl, n-C16:1) -> 2 S-adenosyl-L-homocysteine zwitterion + Cyclopropane phosphatidylglycerol (dihexadec-9,10-cyclo-anoyl, n-C16:0 cyclo) + 2 hydron  (cytosol)
   Genes: MJBJOAOO_02752

275. Lysophospholipase L2 (acyltransferase, 2-acyl-glycerophosphoethanolamine, n-C16:1) (__Ecoli_panGEMs__LPLIPAL2ATE161)
   2-Acyl-sn-glycero-3-phosphoethanolamine (n-C16:1) + Phosphatidylglycerol (dihexadec-9-enoyl, n-C16:1) -> Acyl phosphatidylglycerol (n-C16:1) + glycerophosphatidylethanolamine  (cytosol)
   Genes: MJBJOAOO_04725

276. Acylphosphatase (C14:1) (__Ecoli_panGEMs__APH141)
   water + Tetradecanoyl-phosphate (n-C14:1) -> 2 hydron + hydrogenphosphate + myristoleate  (cytosol)
   Genes: MJBJOAOO_01996

277. 2-acyl-glycerophospho-ethanolamine acyltransferase (n-C14:1) (__Ecoli_panGEMs__2AGPEAT141)
   2-Acyl-sn-glycero-3-phosphoethanolamine (n-C14:1) + ATP(4-) + myristoleate -> adenosine 5'-monophosphate(2-) + Phosphatidylethanolamine (ditetradec-7-enoyl, n-C14:1) + diphosphate(3-)  (cytosol)
   Genes: MJBJOAOO_00933

278. 2-acyl-glycerophospho-glycerol acyltransferase (n-C14:1) (__Ecoli_panGEMs__2AGPGAT141)
   2-Acyl-sn-glycero-3-phosphoglycerol (n-C14:1) + ATP(4-) + myristoleate -> adenosine 5'-monophosphate(2-) + Phosphatidylglycerol (ditetradec-7-enoyl, n-C14:1) + diphosphate(3-)  (cytosol)
   Genes: MJBJOAOO_00933

279. Lysophospholipase L2 (acyltransferase, 2-acyl-glycerophosphoglycerol, n-C14:1) (__Ecoli_panGEMs__LPLIPAL2ATG141)
   2-Acyl-sn-glycero-3-phosphoglycerol (n-C14:1) + Phosphatidylglycerol (ditetradec-7-enoyl, n-C14:1) -> Acyl phosphatidylglycerol (n-C14:1) + sn-glycero-3-phosphoglycerol(1-)  (cytosol)
   Genes: MJBJOAOO_04725

280. Lysophospholipase L2 (acyltransferase, 2-acyl-glycerophosphoethanolamine, n-C14:1) (__Ecoli_panGEMs__LPLIPAL2ATE141)
   2-Acyl-sn-glycero-3-phosphoethanolamine (n-C14:1) + Phosphatidylglycerol (ditetradec-7-enoyl, n-C14:1) -> Acyl phosphatidylglycerol (n-C14:1) + glycerophosphatidylethanolamine  (cytosol)
   Genes: MJBJOAOO_04725

281. acetyl-CoA:L-phenylalanine N-acetyltransferase (__Ecoli_panGEMs__R00693)
   acetyl-CoA(4-) + L-phenylalanine zwitterion -> Ecoli_panGEMs__C03519 + coenzyme A(4-)  (cytosol)
   Genes: MJBJOAOO_00281

282. Rhamanosyl-N-acetylglucosamyl-undecaprenyl diphosphate O-acetyltransferase (LPS O16 antigen biosynthesis) (__Ecoli_panGEMs__O16AT)
   acetyl-CoA(4-) + Rhamanosyl-N-acetylglucosamyl-undecaprenyl diphosphate -> O-acetyl-rhamanosyl-N-acetylglucosamyl-undecaprenyl diphosphate + coenzyme A(4-)  (cytosol)
   Genes: GAP

283. Glucosyltransferase I (LPS O16 antigen biosynthesis) (__Ecoli_panGEMs__O16GLCT1)
   O-acetyl-rhamanosyl-N-acetylglucosamyl-undecaprenyl diphosphate + UDP-alpha-D-glucose(2-) -> Glucosyl-O-acetyl-rhamanosyl-N-acetylglucosamyl-undecaprenyl diphosphate + hydron + UDP(3-)  (cytosol)
   Genes: GAP

284. Galactofuranosyltransferase (LPS O16 antigen biosynthesis) (__Ecoli_panGEMs__O16GALFT)
   Glucosyl-O-acetyl-rhamanosyl-N-acetylglucosamyl-undecaprenyl diphosphate + UDP-alpha-D-galactofuranose(2-) -> Galactofuranosyl-glucosyl-O-acetyl-rhamanosyl-N-acetylglucosamyl-undecaprenyl diphosphate + hydron + UDP(3-)  (cytosol)
   Genes: GAP

285. Glucosyltransferase II (LPS O16 antigen biosynthesis) (__Ecoli_panGEMs__O16GLCT2)
   Galactofuranosyl-glucosyl-O-acetyl-rhamanosyl-N-acetylglucosamyl-undecaprenyl diphosphate + UDP-alpha-D-glucose(2-) -> hydron + O16 antigen undecaprenyl diphosphate + UDP(3-)  (cytosol)

286. Poly-?-1,6-N-acetyl-D-glucosamine synthase (__Ecoli_panGEMs__PUACGAMS)
   Poly-?-1,6-N-acetyl-D-glucosamine + UDP(3-) <-> UDP-N-acetyl-alpha-D-glucosamine(2-)  (cytosol)
   Genes: MJBJOAOO_02049 and MJBJOAOO_02050

287. Acylphosphatase (C14:0) (__Ecoli_panGEMs__APH140)
   water + Tetradecanoyl-phosphate (n-C14:0) -> 2 hydron + hydrogenphosphate + tetradecanoate  (cytosol)
   Genes: MJBJOAOO_01996

288. 2-acyl-glycerophospho-ethanolamine acyltransferase (n-C14:0) (__Ecoli_panGEMs__2AGPEAT140)
   PE(0:0/14:0) + ATP(4-) + tetradecanoate -> adenosine 5'-monophosphate(2-) + Phosphatidylethanolamine (ditetradecanoyl, n-C14:0) + diphosphate(3-)  (cytosol)
   Genes: MJBJOAOO_00933

289. 2-acyl-glycerophospho-glycerol acyltransferase (n-C14:0) (__Ecoli_panGEMs__2AGPGAT140)
   2-Acyl-sn-glycero-3-phosphoglycerol (n-C14:0) + ATP(4-) + tetradecanoate -> adenosine 5'-monophosphate(2-) + Phosphatidylglycerol (ditetradecanoyl, n-C14:0) + diphosphate(3-)  (cytosol)
   Genes: MJBJOAOO_00933

290. Lysophospholipase L2 (acyltransferase, 2-acyl-glycerophosphoglycerol, n-C14:0) (__Ecoli_panGEMs__LPLIPAL2ATG140)
   2-Acyl-sn-glycero-3-phosphoglycerol (n-C14:0) + Phosphatidylglycerol (ditetradecanoyl, n-C14:0) -> Acyl phosphatidylglycerol (n-C14:0) + sn-glycero-3-phosphoglycerol(1-)  (cytosol)
   Genes: MJBJOAOO_04725

291. Lysophospholipase L2 (acyltransferase, 2-acyl-glycerophosphoethanolamine, n-C14:0) (__Ecoli_panGEMs__LPLIPAL2ATE140)
   PE(0:0/14:0) + Phosphatidylglycerol (ditetradecanoyl, n-C14:0) -> Acyl phosphatidylglycerol (n-C14:0) + glycerophosphatidylethanolamine  (cytosol)
   Genes: MJBJOAOO_04725

292. SUF Cysteine desulfuration (__Ecoli_panGEMs__SCYSDS)
   L-cysteine zwitterion + SufSE sulfur acceptor complex -> L-alanine + SufSE with bound sulfur  (cytosol)
   Genes: MJBJOAOO_02771 and MJBJOAOO_02770

293. Ferrichrome reductase (__Ecoli_panGEMs__FECRMR1)
   FADH2(2-) + 2 Ferrichrome -> Flavin adenine dinucleotide oxidized + 2 iron(2+) + 2 Ferrichrome minus Fe(III) + 2 hydron  (cytosol)

294. Aerobactin reductase (__Ecoli_panGEMs__ARBTNR1)
   2 Aerobactin + FADH2(2-) -> 2 aerobactinate(3-) + Flavin adenine dinucleotide oxidized + 2 iron(2+) + 2 hydron  (cytosol)

295. Ferroxamine reductase (__Ecoli_panGEMs__FEOXAMR1)
   FADH2(2-) + 2 Generic ferrioxamine-Fe-III -> Flavin adenine dinucleotide oxidized + 2 iron(2+) + 2 Ferroxamine minus Fe(3) + 2 hydron  (cytosol)
   Genes: MJBJOAOO_04173

296. Fe(III)hydroxamate reductase (__Ecoli_panGEMs__FE3HOXR1)
   FADH2(2-) + 2 Fe(III)hydroxamate -> Flavin adenine dinucleotide oxidized + 2 iron(2+) + 2 Fe(III)hydoxamate, unloaded + 2 hydron  (cytosol)

297. Coprogen(Fe(III)) reductase (__Ecoli_panGEMs__CPGNR1)
   2 Coprogen + FADH2(2-) -> 2 Coprogen unloaded (no Fe(III)) + Flavin adenine dinucleotide oxidized + 2 iron(2+) + 2 hydron  (cytosol)

298. Acyl-CoA dehydrogenase (hexadecanoyl-CoA) (__Ecoli_panGEMs__ACOAD7f)
   Flavin adenine dinucleotide oxidized + palmitoyl-CoA(4-) <-> FADH2(2-) + (E)-hexadec-2-enoyl-CoA(4-)  (cytosol)
   Genes: MJBJOAOO_03839

299. Acyl-CoA dehydrogenase (octadecanoyl-CoA) (__Ecoli_panGEMs__ACOAD8f)
   Flavin adenine dinucleotide oxidized + stearoyl-CoA(4-) <-> FADH2(2-) + trans-2-octadecenoyl-CoA(4-)  (cytosol)
   Genes: MJBJOAOO_03839

300. Acyl-CoA dehydrogenase (dodecanoyl-CoA) (__Ecoli_panGEMs__ACOAD5f)
   lauroyl-CoA(4-) + Flavin adenine dinucleotide oxidized <-> trans-dodec-2-enoyl-CoA(4-) + FADH2(2-)  (cytosol)
   Genes: MJBJOAOO_03839

301. Acyl-CoA dehydrogenase (octanoyl-CoA) (__Ecoli_panGEMs__ACOAD3f)
   Flavin adenine dinucleotide oxidized + octanoyl-CoA(4-) <-> FADH2(2-) + trans-oct-2-enoyl-CoA(4-)  (cytosol)
   Genes: MJBJOAOO_03839

302. Acyl-CoA dehydrogenase (hexanoyl-CoA) (__Ecoli_panGEMs__ACOAD2f)
   Flavin adenine dinucleotide oxidized + hexanoyl-CoA(4-) <-> FADH2(2-) + trans-hex-2-enoyl-CoA(4-)  (cytosol)
   Genes: MJBJOAOO_03839

303. Acyl-CoA dehydrogenase (decanoyl-CoA) (__Ecoli_panGEMs__ACOAD4f)
   decanoyl-CoA(4-) + Flavin adenine dinucleotide oxidized <-> trans-dec-2-enoyl-CoA(4-) + FADH2(2-)  (cytosol)
   Genes: MJBJOAOO_03839

304. Acyl-CoA dehydrogenase (tetradecanoyl-CoA) (__Ecoli_panGEMs__ACOAD6f)
   Flavin adenine dinucleotide oxidized + myristoyl-CoA(4-) <-> FADH2(2-) + trans-tetradec-2-enoyl-CoA(4-)  (cytosol)
   Genes: MJBJOAOO_03839

305. Acyl-CoA dehydrogenase (butanoyl-CoA) (__Ecoli_panGEMs__ACOAD1fr)
   crotonoyl-CoA(4-) + FADH2(2-) -> butyryl-CoA(4-) + Flavin adenine dinucleotide oxidized  (cytosol)
   Genes: MJBJOAOO_02786

306. Acyl-CoA dehydrogenase (butanoyl-CoA) (__Ecoli_panGEMs__ACOAD1fr:2)
   butyryl-CoA(4-) + Flavin adenine dinucleotide oxidized -> crotonoyl-CoA(4-) + FADH2(2-)  (cytosol)
   Genes: MJBJOAOO_03839

307. Acylphosphatase (C18:0) (__Ecoli_panGEMs__APH180)
   water + Octadecanoyl-phosphate (n-C18:0) -> 2 hydron + octadecanoate + hydrogenphosphate  (cytosol)
   Genes: MJBJOAOO_01996

308. 2-acyl-glycerophospho-glycerol acyltransferase (n-C18:0) (__Ecoli_panGEMs__2AGPGAT180)
   2-Acyl-sn-glycero-3-phosphoglycerol (n-C18:0) + ATP(4-) + octadecanoate -> adenosine 5'-monophosphate(2-) + Phosphatidylglycerol (dioctadecanoyl, n-C18:0) + diphosphate(3-)  (cytosol)
   Genes: MJBJOAOO_00933

309. Phosphatidylglycerol synthase (n-C14:1) (__Ecoli_panGEMs__PGSA141)
   CDP-1,2-ditetradec-7-enoylglycerol + sn-glycerol 3-phosphate(2-) -> cytidine 5'-monophosphate(2-) + hydron + Phosphatidylglycerophosphate (ditetradec-7-enoyl, n-C14:1)  (cytosol)
   Genes: MJBJOAOO_03012

310. Phosphatidylglycerol phosphate phosphatase (n-C14:1) (__Ecoli_panGEMs__PGPP141)
   water + Phosphatidylglycerophosphate (ditetradec-7-enoyl, n-C14:1) -> Phosphatidylglycerol (ditetradec-7-enoyl, n-C14:1) + hydrogenphosphate  (cytosol)
   Genes: MJBJOAOO_03681 or MJBJOAOO_02356

311. Phosphatidylserine syntase (n-C14:1) (__Ecoli_panGEMs__PSSA141)
   CDP-1,2-ditetradec-7-enoylglycerol + L-serine -> cytidine 5'-monophosphate(2-) + hydron + Phosphatidylserine (ditetradec-7-enoyl, n-C14:1)  (cytosol)
   Genes: MJBJOAOO_01154

312. Phosphatidylserine syntase (n-C18:0) (__Ecoli_panGEMs__PSSA180)
   CDP-1,2-dioctadecanoylglycerol + L-serine -> cytidine 5'-monophosphate(2-) + hydron + Phosphatidylserine (dioctadecanoyl, n-C18:0)  (cytosol)
   Genes: MJBJOAOO_01154

313. CDP-Diacylglycerol pyrophostatase (n-C18:0) (__Ecoli_panGEMs__CDAPPA180)
   CDP-1,2-dioctadecanoylglycerol + water -> cytidine 5'-monophosphate(2-) + 2 hydron + 1,2-dioctadecanoyl-sn-glycerol 3-phosphate  (cytosol)
   Genes: MJBJOAOO_04623

314. Phosphatidate phosphatase (n-C18:0) (__Ecoli_panGEMs__PAPA180)
   water + 1,2-dioctadecanoyl-sn-glycerol 3-phosphate -> 1,2-dioctadecanoyl-sn-glycerol + hydrogenphosphate  (cytosol)
   Genes: MJBJOAOO_02356

315. Diacylglycerol kinase (n-C18:0) (__Ecoli_panGEMs__DAGK180)
   1,2-dioctadecanoyl-sn-glycerol + ATP(4-) -> ADP(3-) + hydron + 1,2-dioctadecanoyl-sn-glycerol 3-phosphate  (cytosol)
   Genes: MJBJOAOO_04481

316. CDP-Diacylglycerol pyrophostatase (n-C14:0) (__Ecoli_panGEMs__CDAPPA140)
   CDP-1,2-ditetradecanoylglycerol + water -> cytidine 5'-monophosphate(2-) + 2 hydron + 1,2-dimyrsitoylphosphatidate(2-)  (cytosol)
   Genes: MJBJOAOO_04623

317. Phosphatidylglycerol synthase (n-C14:0) (__Ecoli_panGEMs__PGSA140)
   CDP-1,2-ditetradecanoylglycerol + sn-glycerol 3-phosphate(2-) -> cytidine 5'-monophosphate(2-) + hydron + Phosphatidylglycerophosphate (ditetradecanoyl, n-C14:0)  (cytosol)
   Genes: MJBJOAOO_03012

318. Phosphatidylglycerol phosphate phosphatase (n-C14:0) (__Ecoli_panGEMs__PGPP140)
   water + Phosphatidylglycerophosphate (ditetradecanoyl, n-C14:0) -> Phosphatidylglycerol (ditetradecanoyl, n-C14:0) + hydrogenphosphate  (cytosol)
   Genes: MJBJOAOO_03681 or MJBJOAOO_02356

319. Lipid A disaccaride synthase (__Ecoli_panGEMs__LPADSS)
   lipid X(2-) + UDP-2,3-bis(3-hydroxytetradecanoyl)glucosamine -> hydron + 2,3,2',3'-tetrakis(3-hydroxytetradecanoyl)-alpha-D-glucosaminyl-1,6-beta-D-glucosamine 1-phosphate(2-) + UDP(3-)  (cytosol)
   Genes: MJBJOAOO_03904

320. 3-hydroxyacyl-[acyl-carrier-protein] dehydratase (n-C14:0) (__Ecoli_panGEMs__3HAD140)
   (R)-3-Hydroxytetradecanoyl-[acyl-carrier protein] -> water + Trans-Tetradec-2-enoyl-[acyl-carrier protein]  (cytosol)
   Genes: MJBJOAOO_01982 or MJBJOAOO_03906

321. Phosphatidylglycerol synthase (n-C18:1) (__Ecoli_panGEMs__PGSA181)
   CDP-1,2-dioctadec-11-enoylglycerol + sn-glycerol 3-phosphate(2-) -> cytidine 5'-monophosphate(2-) + hydron + Phosphatidylglycerophosphate (dioctadec-11-enoyl, n-C18:1)  (cytosol)
   Genes: MJBJOAOO_03012

322. Phosphatidylglycerol phosphate phosphatase (n-C18:1) (__Ecoli_panGEMs__PGPP181)
   water + Phosphatidylglycerophosphate (dioctadec-11-enoyl, n-C18:1) -> Phosphatidylglycerol (dioctadec-11-enoyl, n-C18:1) + hydrogenphosphate  (cytosol)
   Genes: MJBJOAOO_02356 or MJBJOAOO_03681

323. Lysophospholipase L2 (acyltransferase, 2-acyl-glycerophosphoglycerol, n-C18:1) (__Ecoli_panGEMs__LPLIPAL2ATG181)
   2-Acyl-sn-glycero-3-phosphoglycerol (n-C18:1) + Phosphatidylglycerol (dioctadec-11-enoyl, n-C18:1) -> Acyl phosphatidylglycerol (n-C18:1) + sn-glycero-3-phosphoglycerol(1-)  (cytosol)
   Genes: MJBJOAOO_04725

324. Lysophospholipase L2 (acyltransferase, 2-acyl-glycerophosphoethanolamine, n-C18:1) (__Ecoli_panGEMs__LPLIPAL2ATE181)
   2-Acyl-sn-glycero-3-phosphoethanolamine (n-C18:1) + Phosphatidylglycerol (dioctadec-11-enoyl, n-C18:1) -> Acyl phosphatidylglycerol (n-C18:1) + glycerophosphatidylethanolamine  (cytosol)
   Genes: MJBJOAOO_04725

325. Cyclopropane fatty acid synthase (Phosphatidylglycerol, n-C18:0) (__Ecoli_panGEMs__CFAS180G)
   2 (S)-S-adenosyl-L-methionine + Phosphatidylglycerol (dioctadec-11-enoyl, n-C18:1) -> 2 S-adenosyl-L-homocysteine zwitterion + Cyclopropane phosphatidylglycerol (dioctadec-11,12-cyclo-anoyl, n-C18:0 cyclo) + 2 hydron  (cytosol)
   Genes: MJBJOAOO_02752

326. Phosphatidylserine syntase (n-C18:1) (__Ecoli_panGEMs__PSSA181)
   CDP-1,2-dioctadec-11-enoylglycerol + L-serine -> cytidine 5'-monophosphate(2-) + hydron + Phosphatidylserine (dioctadec-11-enoyl, n-C18:1)  (cytosol)
   Genes: MJBJOAOO_01154

327. Ribonucleoside-diphosphate reductase (GDP) (glutaredoxin) (__Ecoli_panGEMs__RNDR2b)
   GDP(3-) + Glutaredoxin (reduced) -> dGDP(3-) + Glutaredoxin (oxidized) + water  (cytosol)
   Genes: (MJBJOAOO_01877 and MJBJOAOO_01096 and MJBJOAOO_01095) or (MJBJOAOO_01096 and MJBJOAOO_01095 and MJBJOAOO_02089) or (MJBJOAOO_01096 and MJBJOAOO_01095 and MJBJOAOO_02744) or (MJBJOAOO_01096 and MJBJOAOO_01095 and MJBJOAOO_00093)

328. Phosphatidylserine syntase (n-C16:1) (__Ecoli_panGEMs__PSSA161)
   CDP-1,2-dihexadec-9-enoylglycerol + L-serine -> cytidine 5'-monophosphate(2-) + hydron + Phosphatidylserine (dihexadec-9-enoyl, n-C16:1)  (cytosol)
   Genes: MJBJOAOO_01154

329. Phosphatidylglycerol synthase (n-C16:1) (__Ecoli_panGEMs__PGSA161)
   CDP-1,2-dihexadec-9-enoylglycerol + sn-glycerol 3-phosphate(2-) -> cytidine 5'-monophosphate(2-) + hydron + Phosphatidylglycerophosphate (dihexadec-9-enoyl, n-C16:1)  (cytosol)
   Genes: MJBJOAOO_03012

330. Phosphatidylglycerol phosphate phosphatase (n-C16:1) (__Ecoli_panGEMs__PGPP161)
   water + Phosphatidylglycerophosphate (dihexadec-9-enoyl, n-C16:1) -> Phosphatidylglycerol (dihexadec-9-enoyl, n-C16:1) + hydrogenphosphate  (cytosol)
   Genes: MJBJOAOO_03681 or MJBJOAOO_02356

331. FMNH2-dependent monooxygenase (butanesulfonate) (__Ecoli_panGEMs__FDMO4)
   butane-1-sulfonate + FMNH2(2-) + dioxygen -> butanal + FMN + water + hydron + sulfite  (cytosol)
   Genes: MJBJOAOO_01963

332. Fe(III)hydroxamate reductase (__Ecoli_panGEMs__FE3HOXR2)
   2 Fe(III)hydroxamate + FMNH2(2-) -> 2 iron(2+) + 2 Fe(III)hydoxamate, unloaded + FMN + 2 hydron  (cytosol)

333. FMNH2-dependent monooxygenase (sulfoacetate) (__Ecoli_panGEMs__FDMO6)
   FMNH2(2-) + dioxygen + sulfonatoacetate -> FMN + glyoxylate + water + hydron + sulfite  (cytosol)
   Genes: MJBJOAOO_01963

334. Ferrichrome reductase (__Ecoli_panGEMs__FECRMR2)
   2 Ferrichrome + FMNH2(2-) -> 2 iron(2+) + 2 Ferrichrome minus Fe(III) + FMN + 2 hydron  (cytosol)

335. Aerobactin reductase (__Ecoli_panGEMs__ARBTNR2)
   2 Aerobactin + FMNH2(2-) -> 2 aerobactinate(3-) + 2 iron(2+) + FMN + 2 hydron  (cytosol)

336. Ferroxamine reductase (__Ecoli_panGEMs__FEOXAMR2)
   2 Generic ferrioxamine-Fe-III + FMNH2(2-) -> 2 iron(2+) + 2 Ferroxamine minus Fe(3) + FMN + 2 hydron  (cytosol)
   Genes: MJBJOAOO_04173

337. Fe-enterobactin reduction (Fe(III)-unloading) (__Ecoli_panGEMs__FEENTERR2)
   2 Fe-enterobactin + FMNH2(2-) -> 2 enterobactin + 2 iron(2+) + FMN + 2 hydron  (cytosol)

338. FMNH2-dependent monooxygenase (methanesulfonate) (__Ecoli_panGEMs__FDMO2)
   FMNH2(2-) + methanesulfonate + dioxygen -> formaldehyde + FMN + water + hydron + sulfite  (cytosol)
   Genes: MJBJOAOO_01963

339. Coprogen(Fe(III)) reductase (__Ecoli_panGEMs__CPGNR2)
   2 Coprogen + FMNH2(2-) -> 2 Coprogen unloaded (no Fe(III)) + 2 iron(2+) + FMN + 2 hydron  (cytosol)

340. Dihydroneopterin aldolase reversible (__Ecoli_panGEMs__DHNPA2r)
   Dihydroneopterin <-> 2-amino-6-(hydroxymethyl)-7,8-dihydropteridin-4-ol + (Z)-1,2-ethenediol  (cytosol)
   Genes: MJBJOAOO_00648

341. CDP-Diacylglycerol pyrophostatase (n-C12:0) (__Ecoli_panGEMs__CDAPPA120)
   CDP-1,2-didodecanoylglycerol + water -> cytidine 5'-monophosphate(2-) + 2 hydron + 1,2-didodecanoyl-sn-glycerol 3-phosphate  (cytosol)
   Genes: MJBJOAOO_04623

342. Phosphatidylserine syntase (n-C12:0) (__Ecoli_panGEMs__PSSA120)
   CDP-1,2-didodecanoylglycerol + L-serine -> cytidine 5'-monophosphate(2-) + hydron + Phosphatidylserine (didodecanoyl, n-C12:0)  (cytosol)
   Genes: MJBJOAOO_01154

343. Acyl-phosphate:glycerol-3-phosphate acyltransferase (C18:1) (__Ecoli_panGEMs__APG3PAT181)
   sn-glycerol 3-phosphate(2-) + Octadecanoyl-phosphate (n-C18:1) -> 1-octadec-11-enoyl-sn-glycerol 3-phosphate + hydron + hydrogenphosphate  (cytosol)
   Genes: MJBJOAOO_00647

344. Acylphosphatase (C18:1) (__Ecoli_panGEMs__APH181)
   water + Octadecanoyl-phosphate (n-C18:1) -> 2 hydron + oleate + hydrogenphosphate  (cytosol)
   Genes: MJBJOAOO_01996

345. 2-acyl-glycerophospho-glycerol acyltransferase (n-C18:1) (__Ecoli_panGEMs__2AGPGAT181)
   2-Acyl-sn-glycero-3-phosphoglycerol (n-C18:1) + ATP(4-) + oleate -> adenosine 5'-monophosphate(2-) + Phosphatidylglycerol (dioctadec-11-enoyl, n-C18:1) + diphosphate(3-)  (cytosol)
   Genes: MJBJOAOO_00933

346. 2-acyl-glycerophospho-ethanolamine acyltransferase (n-C18:1) (__Ecoli_panGEMs__2AGPEAT181)
   2-Acyl-sn-glycero-3-phosphoethanolamine (n-C18:1) + ATP(4-) + oleate -> adenosine 5'-monophosphate(2-) + Phosphatidylethanolamine (dioctadec-11-enoyl, n-C18:1) + diphosphate(3-)  (cytosol)
   Genes: MJBJOAOO_00933

347. L-methionine-S-oxide reductase (__Ecoli_panGEMs__METSOXR1)
   L-methionine (S)-S-oxide + Reduced thioredoxin -> water + L-methionine + Oxidized thioredoxin  (cytosol)
   Genes: (MJBJOAOO_01157 and MJBJOAOO_04299) or (MJBJOAOO_04769 and MJBJOAOO_04299) or (MJBJOAOO_00158 and MJBJOAOO_01157) or (MJBJOAOO_00158 and MJBJOAOO_04769)

348. L-methionine-R-sulfoxide reductase (__Ecoli_panGEMs__METSOXR2)
   L-methionine (R)-S-oxide + Reduced thioredoxin -> water + L-methionine + Oxidized thioredoxin  (cytosol)
   Genes: (MJBJOAOO_01157 and MJBJOAOO_02862) or (MJBJOAOO_04769 and MJBJOAOO_02862) or (MJBJOAOO_02917 and MJBJOAOO_04769) or (MJBJOAOO_02917 and MJBJOAOO_01157)